Path2Models BMID000000141693: Carbon fixation in photosynthetic organisms
Organism: Bifidobacterium longum subsp. infantis (strain ATCC 15697 / DSM 20088 / JCM 1222 / NCTC 11817 / S12)
15 reactions and 12 genes.
The model assigns no subsystems; reactions are grouped by the KEGG pathway of their KEGG reaction, so a group may be only a fragment of its pathway. Arrows are two-way because the pipeline did not curate directions.

- D-fructofuranose 1,6-bisphosphate(4-) ⇌ D-glyceraldehyde 3-phosphate + glycerone phosphate in the intracellular. D-fructose-1,6-bisphosphate D-glyceraldehyde-3-phosphate-lyase (glycerone-phosphate-forming) (EC 4.1.2.13), encoded by Blon_0120. KEGG R01068, R01070.
- H(+) + NADH(2-) + 3-phosphonato-D-glyceroyl phosphate(4-) ⇌ D-glyceraldehyde 3-phosphate + NAD(+) + phosphate in the intracellular. D-glyceraldehyde-3-phosphate:NAD+ oxidoreductase (phosphorylating) (EC 1.2.1.12, 1.2.1.13, 1.2.1.59), encoded by Blon_0900. KEGG R01061.
- glycerone phosphate ⇌ D-glyceraldehyde 3-phosphate in the intracellular. D-glyceraldehyde-3-phosphate aldose-ketose-isomerase (EC 5.3.1.1), encoded by Blon_1088. KEGG R01015.
- sedoheptulose 7-phosphate(2-) + D-glyceraldehyde 3-phosphate ⇌ D-xylulose 5-phosphate(2-) + D-ribose 5-phosphate in the intracellular. Sedoheptulose-7-phosphate:D-glyceraldehyde-3-phosphate glycolaldehyde transferase (EC 2.2.1.1), encoded by Blon_1096. KEGG R01641.
- D-ribulose 5-phosphate(2-) ⇌ D-ribose 5-phosphate in the intracellular. D-ribose-5-phosphate aldose-ketose-isomerase (EC 5.3.1.20, 5.3.1.6), encoded by Blon_2191. KEGG R01056.
- D-xylulose 5-phosphate(2-) ⇌ D-ribulose 5-phosphate(2-) in the intracellular. D-Ribulose-5-phosphate 3-epimerase (EC 5.1.3.1), encoded by Blon_1368. KEGG R01529.
- D-xylulose 5-phosphate(2-) + D-erythrose 4-phosphate(2-) ⇌ D-glyceraldehyde 3-phosphate + beta-D-fructofuranose 6-phosphate(2-) in the intracellular. D-Fructose 6-phosphate:D-glyceraldehyde-3-phosphate glycolaldehyde transferase (EC 2.2.1.1), encoded by Blon_1096. KEGG R01067, R01830.
- H(+) + 3-phosphonato-D-glyceroyl phosphate(4-) + NADPH ⇌ NADP(+) + D-glyceraldehyde 3-phosphate + phosphate in the intracellular. D-glyceraldehyde-3-phosphate:NADP+ oxidoreductase (phosphorylating) (EC 1.2.1.13, 1.2.1.59), encoded by Blon_0900. KEGG R01063.
- H2O + D-erythrose 4-phosphate(2-) + acetyl phosphate(2-) ⇌ beta-D-fructofuranose 6-phosphate(2-) + phosphate in the intracellular. D-fructose-6-phosphate D-erythrose-4-phosphate-lyase (adding phosphate; acetyl-phosphate-forming) (EC 4.1.2.22, 4.1.2.9), encoded by Blon_1722. KEGG R00761.
- D-erythrose 4-phosphate(2-) + glycerone phosphate ⇌ sedoheptulose 1,7-bisphosphate(4-) in the intracellular. Sedoheptulose 1,7-bisphosphate D-glyceraldehyde-3-phosphate-lyase (EC 4.1.2.-, 4.1.2.13), encoded by Blon_0120. KEGG R01829.
- 3-phosphonato-D-glyceroyl phosphate(4-) + ADP ⇌ 3-phospho-D-glycerate + ATP in the intracellular. ATP:3-phospho-D-glycerate 1-phosphotransferase (EC 2.7.2.3), encoded by Blon_1087. KEGG R01512.
- pyruvate + L-glutamate ⇌ 2-oxoglutarate + L-alanine zwitterion in the intracellular. L-Alanine:2-oxoglutarate aminotransferase (EC 2.6.1.2), encoded by Blon_1092 or Blon_0491 or Blon_1439. KEGG R00258.
- oxaloacetate + L-glutamate ⇌ 2-oxoglutarate + L-aspartate(1-) in the intracellular. L-Aspartate:2-oxoglutarate aminotransferase (EC 2.6.1.1), encoded by Blon_0491 or Blon_1439 or Blon_1092. KEGG R00355.
- H(+) + oxaloacetate + phosphate ⇌ CO(2) + H2O + phosphoenolpyruvate in the intracellular. phosphate:oxaloacetate carboxy-lyase (adding phosphate;phosphoenolpyruvate-forming) (EC 4.1.1.31), encoded by Blon_0059. KEGG R00345.
- CO(2) + ADP + phosphoenolpyruvate ⇌ ATP + oxaloacetate in the intracellular. ATP:oxaloacetate carboxy-lyase (transphosphorylating;phosphoenolpyruvate-forming) (EC 4.1.1.49), encoded by Blon_0059. KEGG R00341.

Genes: Blon_0120, Blon_0900, Blon_1088, Blon_1087, Blon_1096, Blon_2191, Blon_1368, Blon_0491, Blon_1439, Blon_1092, Blon_0059, Blon_1722